100134.0 (lanl/friendlyNets): genome-scale metabolic model of Anaerocolumna xylanovorans
File 100134.0.xml in the GitHub repository lanl/friendlyNets.

The model has 1141 reactions, 1069 metabolites and 953 genes. Metabolites by compartment: cytosol 965, extracellular space 104.
The model file names no subsystems; reactions are grouped by the subsystem or pathway that their identifiers have in BiGG, VMH, KEGG or MetaCyc, so a group may be only a fragment of its pathway.

Subsystems (reactions, genes):
- Reactions with no subsystem: 260, 247
- Transport: 121, 210
- Exchange and demand reactions: 107, 0
- Purine metabolism: 61, 48
- Pyrimidine metabolism: 60, 37
- Porphyrin and chlorophyll metabolism: 32, 22
- Fatty acid biosynthesis: 24, 21
- Cysteine and methionine metabolism: 21, 23
- Glycine, serine and threonine metabolism: 21, 31
- Arginine and proline metabolism: 20, 28
- Phenylalanine, tyrosine and tryptophan biosynthesis: 18, 19
- Nicotinate and nicotinamide metabolism: 17, 14
- Galactose metabolism: 16, 25
- Glycolysis / Gluconeogenesis: 15, 28
- Amino sugar and nucleotide sugar metabolism: 15, 21
- Starch and sucrose metabolism: 14, 31
- Alanine, aspartate and glutamate metabolism: 14, 25
- Lysine biosynthesis: 14, 11
- Pentose phosphate pathway: 14, 21
- Pantothenate and CoA biosynthesis: 13, 12
- Pentose and glucuronate interconversions: 11, 12
- Histidine metabolism: 11, 12
- Terpenoid backbone biosynthesis: 11, 9
- Ubiquinone and other terpenoid-quinone biosynthesis: 11, 6
- Valine, leucine and isoleucine biosynthesis: 10, 13
- Riboflavin metabolism: 9, 5
- One carbon pool by folate: 9, 8
- biotin biosynthesis I: 9, 5
- Pyruvate metabolism: 8, 14
- Peptidoglycan biosynthesis: 7, 6
- Fructose and mannose metabolism: 7, 7
- Streptomycin biosynthesis: 7, 15
- Thiamine metabolism: 7, 5
- Vitamin B6 metabolism: 7, 6
- Propanoate metabolism: 7, 15
- Fatty acid elongation: 6, 1
- Citrate cycle (TCA cycle): 6, 9
- Folate biosynthesis: 6, 7
- Methane metabolism: 5, 5
- Glycerolipid metabolism: 5, 10
- Valine, leucine and isoleucine degradation: 5, 4
- Glycerophospholipid metabolism: 5, 8
- Biotin metabolism: 5, 1
- Glyoxylate and dicarboxylate metabolism: 4, 7
- Butanoate metabolism: 4, 12
- Nitrogen metabolism: 4, 8
- Inositol phosphate metabolism: 3, 2
- Carbon fixation in photosynthetic organisms: 3, 6
- D-Glutamine and D-glutamate metabolism: 3, 3
- beta-Alanine metabolism: 3, 3
- superpathway of chorismate metabolism: 3, 0
- ubiquinol-8 biosynthesis (eukaryotic): 3, 0
- glycine biosynthesis II: 3, 0
- Biosynthesis of siderophore group nonribosomal peptides: 2, 5
- Benzoate degradation: 2, 2
- Taurine and hypotaurine metabolism: 2, 2
- Phenylalanine metabolism: 2, 10
- Sulfur metabolism: 2, 6
- Lipoic acid metabolism: 2, 2
- Lysine degradation: 2, 1
- Glutathione metabolism: 2, 5
- adenosylcobalamin biosynthesis II (aerobic): 2, 1
- D-Alanine metabolism: 2, 5
- long-chain fatty acid activation: 2, 6
- S-adenosyl-L-methionine cycle I: 1, 1
- (aminomethyl)phosphonate degradation: 1, 1
- 2-deoxy-D-glucose 6-phosphate degradation: 1, 1
- spermine and spermidine degradation I: 1, 1
- Fatty Acid Degradation: 1, 1
- poly(ribitol phosphate) wall teichoic acid biosynthesis I (B. subtilis): 1, 1
- Steroid hormone biosynthesis: 1, 1
- L-lysine biosynthesis I: 1, 2
- superoxide radicals degradation: 1, 2
- fructoselysine and psicoselysine degradation: 1, 2
- rubber biosynthesis: 1, 2
- glycerol degradation V: 1, 8
- superpathway of methylglyoxal degradation: 1, 4
- acetoin degradation: 1, 1
- ophiobolin F biosynthesis: 1, 3
- Aminobenzoate degradation: 1, 4
- Lipopolysaccharide biosynthesis: 1, 2
- 9-decynoate biosynthesis: 1, 2
- sedoheptulose bisphosphate bypass: 1, 1
- thiamine diphosphate biosynthesis I (E. coli): 1, 1
- molybdenum cofactor biosynthesis: 1, 1
- prenylated FMNH2 biosynthesis: 1, 1
- thiazole biosynthesis II (aerobic bacteria): 1, 1
- pyruvate fermentation to acetate and lactate I: 1, 1
- methylerythritol phosphate pathway I: 1, 1
- UDP-N-acetyl-beta-L-fucosamine biosynthesis: 1, 1
- glycogen degradation I: 1, 3
- Tryptophan metabolism: 1, 0
- L-lysine degradation VII: 1, 0
- enterobacterial common antigen biosynthesis: 1, 0
- trehalose biosynthesis I: 1, 0
- pyridoxal 5'-phosphate biosynthesis II: 1, 0
- Tyrosine metabolism: 1, 0
- L-histidine degradation V: 1, 0
- ATP biosynthesis: 1, 0

Biomass reaction biomass: 0.00719528 Siroheme + 0.0251172 Phosphatidylglycerol dioctadecanoyl + 0.00309563 Stearoyllipoteichoic acid (n=24), linked, glucose substituted + 0.0251172 phosphatidylethanolamine dioctadecanoyl + 0.00719528 Heme + 0.0251172 Stearoylcardiolipin (B. subtilis) + 0.00309563 Stearoyllipoteichoic acid (n=24), linked, N-acetyl-D-glucosamine + 0.00309563 tcam + 0.00309563 Stearoyllipoteichoic acid (n=24), linked, D-alanine substituted + 0.00719528 Cl- + 0.00719528 2-Demethylmenaquinone 8 + 0.0116907 dGTP + 0.00719528 S-Adenosyl-L-methionine + 0.409331 Glycine + 0.176189 L-Phenylalanine + RNA transcription + Protein biosynthesis + 0.161028 L-Proline + 0.00719528 Calomide + 0.00719528 Mn2+ + 0.00719528 Tetrahydrofolate + 0.00719528 FAD + 0.0544956 L-Tryptophan + 0.0151845 TTP + 0.0424026 GTP + 0.00309563 glycerol teichoic acid (n=45), linked, unsubstituted + 0.11104 L-Tyrosine + 0.186842 L-Threonine + 0.00309563 Stearoyllipoteichoic acid (n=24), linked, unsubstituted + 0.267561 L-Alanine + 0.00719528 Sulfate + 0.0261242 CTP + 0.261005 L-Glutamine + 41.2914 ATP + 0.00719528 NADP + 0.056954 L-Cysteine + 0.00719528 Fe2+ + 0.00719528 BIOT + 0.193398 L-Arginine + 0.00719528 Putrescine + 0.34746 L-Leucine + 0.00719528 UDP-N-acetylglucosamine + 0.00719528 CoA + 0.00719528 ACP + 0.00719528 Spermidine + 0.148326 L-Aspartate + 0.00719528 TPP + 0.00309563 glycerol teichoic acid (n=45), linked, D-ala substituted + 0.00719528 Mg + 0.00309563 Bactoprenyl diphosphate + 0.00719528 NAD + DNA replication + 0.261005 L-Glutamate + 0.00309563 Peptidoglycan polymer (n subunits) + 0.0151845 dATP + 0.00719528 FMN + 0.00719528 Ca2+ + 0.00719528 K+ + 0.216753 L-Serine + 0.00719528 GSH + 0.00719528 Zn2+ + 0.00719528 Menaquinone 8 + 0.307716 L-Valine + 0.148326 L-Asparagine + 41.257 H+ + 0.0819482 L-Histidine + 0.113498 L-Methionine + 0.0116907 dCTP + 0.00719528 Riboflavin + 0.270429 L-Isoleucine + 0.0282247 UTP + 0.00719528 5-Methyltetrahydrofolate + 0.00719528 fe3 + 0.323695 L-Lysine + 0.00719528 10-Formyltetrahydrofolate + 0.00309563 glycerol teichoic acid (n=45), linked, glucose substituted + 0.00719528 Ubiquinone-8 + 0.00719528 Co2+ + 0.00719528 Cu2+ + 0.00719528 Pyridoxal phosphate => Biomass + 0.00719528 Cobinamide + 41.2498 Phosphate + 0.00719528 apo-ACP + 0.00719528 Dimethylbenzimidazole + 41.257 ADP + 0.0123825 Peptidoglycan polymer (n-1 subunits) + 45.354 H2O + 0.184897 PPi